EMBL GEMs Ruminococcus lactaris ATCC 29176: Lysine biosynthesis
Organism: Ruminococcus lactaris ATCC 29176
3 reactions and 1 gene.
The model file names no subsystems; reactions are grouped by the subsystem or pathway that their identifiers have in BiGG, VMH, KEGG or MetaCyc, so a group may be only a fragment of its pathway.

1. L-2,3,4,5-tetrahydrodipicolinate N2-acetyltransferase, EC 2.3.1.89
   Acetyl-CoA + H2O + 2,3,4,5-Tetrahydrodipicolinate -> CoA + N-Acetyl-L-2-amino-6-oxopimelate  (cytosol)

2. E N-acetyl-L,L-diaminopimelate aminotransferase, EC 2.6.1.-
   L-Glutamate + N-Acetyl-L-2-amino-6-oxopimelate <-> 2-Oxoglutarate + N6-Acetyl-LL-2,6-diaminoheptanedioate  (cytosol)
   Genes: WP_081442932.1

3. N-acetyl-L,L-diaminopimelate deacetylase, EC 3.5.1.47
   H2O + N6-Acetyl-LL-2,6-diaminoheptanedioate <-> LL-2,6-Diaminoheptanedioate + Acetate  (cytosol)